EMBL GEMs Escherichia coli str K 12 substr MG1655: Inorganic Ion Transport and Metabolism
Organism: Escherichia coli str K 12 substr MG1655
75 reactions and 83 genes.
The model file names no subsystems; reactions are grouped by the subsystem or pathway that their identifiers have in BiGG, VMH, KEGG or MetaCyc, so a group may be only a fragment of its pathway.

reaction | equation | compartment | EC | gene rule | PMID
Arsenate reductase | Arsenate + 2 Reduced glutathione -> Arsenite + Oxidized glutathione + H2O | cytosol | 1.20.4.1 | NP_416990.1 or (NP_415582.1 and NP_417960.1) | -
Calcium (Ca+2) transport out via proton antiport (periplasm) | Calcium [cytosol] + H+ [periplasm] -> H+ [cytosol] + Calcium [periplasm] | several | - | NP_415734.1 | -
Calcium / sodium antiporter (1:1) | Calcium [cytosol] + Sodium [periplasm] <-> Sodium [cytosol] + Calcium [periplasm] | several | - | NP_417663.1 | -
Chloride transport out via proton antiport (2:1) (periplasm) | H+ [cytosol] + 2 Chloride [periplasm] -> 2 Chloride [cytosol] + H+ [periplasm] | several | - | NP_414697.1 or NP_416109.2 or NP_416890.1 | -
Cuprous Oxidase (Cu+1) | 4 Cu+ + 4 H+ + O2 -> 4 Cu2+ + 2 H2O | periplasm | 1.16.3 | NP_414665.1 or NP_417489.1 | -
Copper transport in via permease (no H+) | Cu2+ [periplasm] -> Cu2+ [cytosol] | several | - | NP_417512.1 | -
Copper (Cu+2) ABC transporter (periplasm) | ATP [cytosol] + Cu2+ [cytosol] + H2O [cytosol] -> ADP [cytosol] + H+ [cytosol] + Phosphate [cytosol] + Cu2+ [periplasm] | several | 3.6.3.4 | NP_417926.1 | -
Cyanide sulfurtransferase (periplasmic) | Hydrogen cyanide + Thiosulfate -> H+ + Sulfite + Thiocyanate | periplasm | 2.8.1.1 | NP_415824.1 or NP_416271.4 | -
Enterochelin Esterase | Enterochelin + 3 H2O -> 3 2,3-dihydroxybenzoylserine + 3 H+ | cytosol | 3.1.1 | NP_415117.2 | -
Enterobactin hydrolase | Enterochelin + H2O -> 2-3-dihydroxybenzoylserine trimer | cytosol | - | NP_415117.2 or YP_026189.1 | -
23DHBS polymer hydrolase | H2O + 2-3-dihydroxybenzoylserine trimer -> 2,3-dihydroxybenzoylserine + 2-3-dihydroxybenzoylserine dimer | cytosol | - | - | -
23DHBS polymer hydrolase | H2O + 2-3-dihydroxybenzoylserine dimer -> 2 2,3-dihydroxybenzoylserine | cytosol | - | - | -
FMNH2-dependent monooxygenase | Reduced FMN + Isethionic acid + O2 -> FMN + Glycolaldehyde + H+ + H2O + Sulfite | cytosol | 1.14.14.5 | NP_415455.1 | -
FMNH2-dependent monooxygenase (methanesulfonate) | Reduced FMN + Methanesulfonate + O2 -> Formaldehyde + FMN + H+ + H2O + Sulfite | cytosol | 1.14.14.5 | NP_415455.1 | -
FMNH2-dependent monooxygenase (ethanesulfonate) | Ethanesulfonate + Reduced FMN + O2 -> Acetaldehyde + FMN + H+ + H2O + Sulfite | cytosol | - | NP_415455.1 | -
FMNH2-dependent monooxygenase (butanesulfonate) | Butanesulfonate + Reduced FMN + O2 -> Butanal + FMN + H+ + H2O + Sulfite | cytosol | 1.14.14.5 | NP_415455.1 | -
FMNH2-dependent monooxygenase (sulfoacetate) | Reduced FMN + O2 + Sulfoacetate -> FMN + Glyoxylate + H+ + H2O + Sulfite | cytosol | - | NP_415455.1 | -
Iron transport from ferric-dicitrate via ABC system (periplasm) | ATP [cytosol] + H2O [cytosol] + Fe(III)dicitrate [periplasm] -> ADP [cytosol] + 2 Citrate [cytosol] + Fe3+ [cytosol] + H+ [cytosol] + Phosphate [cytosol] | several | - | NP_418707.1 and NP_418708.1 and NP_418709.1 and NP_418710.4 | -
Ferric 2,3-dihydroxybenzoylserine transport via ABC system (periplasm) | ATP [cytosol] + H2O [cytosol] + Ferric 2,3-dihydroxybenzoylserine [periplasm] -> ADP [cytosol] + Ferric 2,3-dihydroxybenzoylserine [cytosol] + H+ [cytosol] + Phosphate [cytosol] | several | - | NP_415120.1 and NP_415121.1 and NP_415122.1 and NP_415124.1 | -
Release of Fe(III) from ferric 2,3-dihydroxybenzoylserine | Ferric 2,3-dihydroxybenzoylserine -> 2,3-dihydroxybenzoylserine + Fe3+ | cytosol | - | - | -
Fe-enterobactin transport via ABC system (periplasm) | ATP [cytosol] + H2O [cytosol] + Fe-enterobactin [periplasm] -> ADP [cytosol] + Fe-enterobactin [cytosol] + H+ [cytosol] + Phosphate [cytosol] | several | 3.6.3.34 | NP_415120.1 and NP_415121.1 and NP_415122.1 and NP_415124.1 | -
Enterochelin Esterase (Fe containing) | Fe-enterobactin + 3 H2O -> 3 2,3-dihydroxybenzoylserine + Fe3+ + 3 H+ | cytosol | - | NP_415117.2 | -
Enterochelin transport (secretion periplasm) | Enterochelin [periplasm] + H+ [periplasm] -> H+ [cytosol] + Enterochelin [extracellular space] | several | - | NP_417507.2 or NP_418184.1 | -
Ferroxamine transport via ABC system (periplasm) | ATP [cytosol] + H2O [cytosol] + Ferroxamine [periplasm] -> ADP [cytosol] + Ferroxamine [cytosol] + H+ [cytosol] + Phosphate [cytosol] | several | - | NP_414693.1 and NP_414694.1 and NP_414695.1 | -
Ferroxamine reductase | FADH2 + 2 Ferroxamine -> FAD + 2 Fe2+ + 2 Ferroxamine minus Fe(3) + 2 H+ | cytosol | - | NP_418787.1 | -
Iron (Fe+2) transport out via proton antiport (periplasm) | Fe2+ [cytosol] + H+ [periplasm] -> H+ [cytosol] + Fe2+ [periplasm] | several | - | NP_418350.1 | -
Iron (II) transport via ABC system (periplasm) | ATP [cytosol] + H2O [cytosol] + Fe2+ [periplasm] -> ADP [cytosol] + Fe2+ [cytosol] + H+ [cytosol] + Phosphate [cytosol] | several | - | NP_414997.1 or NP_417868.1 | -
Iron (II) transport in via proton symport (periplasm) | Fe2+ [periplasm] + H+ [periplasm] -> Fe2+ [cytosol] + H+ [cytosol] | several | - | NP_416893.1 | -
Iron (+2) transport in via permease (no H+) | Fe2+ [periplasm] -> Fe2+ [cytosol] | several | - | NP_417512.1 | -
Ferroxidase | 4 Fe2+ + 4 H+ + O2 -> 4 Fe3+ + 2 H2O | periplasm | 1.16.3.1 | NP_414665.1 or NP_417489.1 | -
Ferroxamine (minus Fe3) secretion (to periplasm) | Ferroxamine minus Fe(3) [cytosol] + H+ [periplasm] -> H+ [cytosol] + Ferroxamine minus Fe(3) [periplasm] | several | - | - | -
Ferroxamine (minus Fe3) secretion (to extracellular) | Ferroxamine minus Fe(3) [periplasm] + H+ [periplasm] -> H+ [cytosol] + Ferroxamine minus Fe(3) [extracellular space] | several | - | - | -
Ferroxamine reductase | 2 Ferroxamine + Reduced FMN -> 2 Fe2+ + 2 Ferroxamine minus Fe(3) + FMN + 2 H+ | cytosol | - | NP_418787.1 | -
Ferroxamine reductase | 2 Ferroxamine + Reduced riboflavin -> 2 Fe2+ + 2 Ferroxamine minus Fe(3) + 2 H+ + Riboflavin | cytosol | - | NP_418787.1 | -
Mercury (Hg+2) ABC transporter (periplasm) | ATP [cytosol] + H2O [cytosol] + Hg2+ [cytosol] -> ADP [cytosol] + H+ [cytosol] + Phosphate [cytosol] + Hg2+ [periplasm] | several | - | NP_417926.1 | -
Mercury (Hg+2) transport out via proton antiport (periplasm) | Hg2+ [cytosol] + H+ [periplasm] -> H+ [cytosol] + Hg2+ [periplasm] | several | - | NP_418350.1 | -
Magnesium (+2) transport in via diffusion | Magnesium [periplasm] -> Magnesium [cytosol] | several | - | NP_418260.1 | -
Magnesium (Mg+2) ABC transporter (ubtake, periplasm) | ATP [cytosol] + H2O [cytosol] + Magnesium [periplasm] -> ADP [cytosol] + H+ [cytosol] + Magnesium [cytosol] + Phosphate [cytosol] | several | 3.6.3.2 | NP_417965.1 or NP_418663.1 | -
Molybdate transport via ABC system (periplasm) | ATP [cytosol] + H2O [cytosol] + Molybdate [periplasm] -> ADP [cytosol] + H+ [cytosol] + Molybdate [cytosol] + Phosphate [cytosol] | several | 3.6.3.29 | (NP_415284.1 and NP_415285.1 and NP_415286.1) or (NP_416917.1 and NP_416919.1 and NP_416920.1 and YP_026168.2) or (NP_416917.1 and NP_416919.1 and NP_418352.1 and YP_026168.2) | -
Nitrious oxide transport (diffusion) | Nitrous oxide [periplasm] <-> Nitrous oxide [cytosol] | several | - | none (spontaneous) | -
Sodium proton antiporter (H:NA is 1.5) (periplasm) | 2 Sodium [cytosol] + 3 H+ [periplasm] -> 3 H+ [cytosol] + 2 Sodium [periplasm] | several | - | NP_415704.1 | -
Sodium proton antiporter (H:NA is 2) (periplasm) | Sodium [cytosol] + 2 H+ [periplasm] -> 2 H+ [cytosol] + Sodium [periplasm] | several | - | NP_414560.1 | -
Sodium transport out via proton antiport (cytoplasm to periplasm) | Sodium [cytosol] + H+ [periplasm] -> H+ [cytosol] + Sodium [periplasm] | several | - | NP_415363.1 or NP_415709.2 or NP_415734.1 or NP_418757.1 | -
Ammonia reversible transport (periplasm) | Ammonium [periplasm] <-> Ammonium [cytosol] | several | - | NP_414985.1 (can also be spontaneous) | -
NO transport (diffusion) | Nitric oxide [periplasm] <-> Nitric oxide [cytosol] | several | - | none (spontaneous) | -
O2 transport via diffusion (periplasm) | O2 [periplasm] <-> O2 [cytosol] | several | - | none (spontaneous) | -
Phosphate reversible transport via symport (periplasm) | H+ [periplasm] + Phosphate [periplasm] <-> H+ [cytosol] + Phosphate [cytosol] | several | - | NP_417461.1 or NP_417950.1 | -
Phosphate transport via ABC system (uptake, periplasm) | ATP [cytosol] + H2O [cytosol] + Phosphate [periplasm] -> ADP [cytosol] + H+ [cytosol] + 2 Phosphate [cytosol] | several | 3.6.3.27 | NP_418181.1 and NP_418182.1 and NP_418183.1 and NP_418184.1 | -
Salmochelin S4 Fe III transport via ABC system periplasm | ATP [cytosol] + H2O [cytosol] + Salmochelin-S4-Fe-III [periplasm] -> ADP [cytosol] + H+ [cytosol] + Phosphate [cytosol] + Salmochelin-S4-Fe-III [cytosol] | several | - | NP_415120.1 and NP_415121.1 and NP_415122.1 and NP_415124.1 | -
Salmochelin S4 Fe III reduction Fe III unloading | Reduced riboflavin + 2 Salmochelin-S4-Fe-III -> 2 Fe2+ + 2 H+ + Riboflavin + 2 Salmochelin-S4 | cytosol | - | - | -
Salmochelin S4 transport secretion periplasm | H+ [periplasm] + Salmochelin-S4 [periplasm] -> H+ [cytosol] + Salmochelin-S4 [extracellular space] | several | - | - | -
Sulfate transport in via proton symport (periplasm to cytoplasm) | H+ [periplasm] + Sulfate [periplasm] -> H+ [cytosol] + Sulfate [cytosol] | several | - | NP_415724.2 | -
Sulfate transport via ABC system (periplasm) | ATP [cytosol] + H2O [cytosol] + Sulfate [periplasm] -> ADP [cytosol] + H+ [cytosol] + Phosphate [cytosol] + Sulfate [cytosol] | several | 3.6.3.25 | (NP_415284.1 and NP_415285.1 and NP_415286.1) or (NP_416917.1 and NP_416919.1 and NP_416920.1 and YP_026168.2) or (NP_416917.1 and NP_416919.1 and NP_418352.1 and YP_026168.2) | -
Thiosulfate transport via ABC system (periplasm) | ATP [cytosol] + H2O [cytosol] + Thiosulfate [periplasm] -> ADP [cytosol] + H+ [cytosol] + Phosphate [cytosol] + Thiosulfate [cytosol] | several | 3.6.3.25 | (NP_416917.1 and NP_416919.1 and NP_416920.1 and YP_026168.2) or (NP_416917.1 and NP_416919.1 and NP_418352.1 and YP_026168.2) | -
Cadmium (Cd+2) ABC transporter (periplasm) | ATP [cytosol] + Cadmium [cytosol] + H2O [cytosol] -> ADP [cytosol] + H+ [cytosol] + Phosphate [cytosol] + Cadmium [periplasm] | several | 3.6.3.46 | NP_417926.1 | -
Cadmium (+2) transport in via permease (no H+) | Cadmium [periplasm] -> Cadmium [cytosol] | several | - | NP_417512.1 | -
Cadmium (Cd+2) transport out via proton antiport (periplasm) | Cadmium [cytosol] + H+ [periplasm] -> H+ [cytosol] + Cadmium [periplasm] | several | - | NP_415273.1 or NP_418350.1 | -
Cobalt (Co+2) ABC transporter (periplasm) | ATP [cytosol] + Co2+ [cytosol] + H2O [cytosol] -> ADP [cytosol] + H+ [cytosol] + Phosphate [cytosol] + Co2+ [periplasm] | several | - | NP_417926.1 | -
Cobalt transport in via permease (no H+) | Co2+ [periplasm] -> Co2+ [cytosol] | several | - | NP_417512.1 or NP_418260.1 | -
Cobalt (Co+2) transport out via proton antiport (periplasm) | Co2+ [cytosol] + H+ [periplasm] -> H+ [cytosol] + Co2+ [periplasm] | several | - | NP_415273.1 or NP_418350.1 | -
Potassium ABC transporter (periplasm) | ATP [cytosol] + H2O [cytosol] + Potassium [periplasm] -> ADP [cytosol] + H+ [cytosol] + Potassium [cytosol] + Phosphate [cytosol] | several | 3.6.3.12 | (NP_415224.1 and NP_415225.1 and NP_415226.1) or (NP_415224.1 and NP_415225.1 and NP_415226.1 and YP_588443.1) | -
Potassium transport out via proton antiport (periplasm) | Potassium [cytosol] + H+ [periplasm] -> H+ [cytosol] + Potassium [periplasm] | several | - | NP_414589.1 or NP_415011.1 or NP_415363.1 or NP_415734.1 or NP_417809.1 or NP_418757.1 | -
Potassium transport in via proton symport (periplasm) | H+ [periplasm] + Potassium [periplasm] -> H+ [cytosol] + Potassium [cytosol] | several | - | NP_415766.1 or YP_026244.1 or (NP_415807.1 and NP_417748.1) or (NP_415807.1 and NP_415881.1 and NP_417748.1) or (NP_415807.1 and NP_417748.1 and YP_026273.1) | -
Manganese (Mn+2) transport out via proton antiport (periplasm) | Mn2+ [cytosol] + H+ [periplasm] -> H+ [cytosol] + Mn2+ [periplasm] | several | - | NP_415273.1 or NP_418350.1 | -
Manganese transport in via permease (no H+) | Mn2+ [periplasm] -> Mn2+ [cytosol] | several | - | NP_417512.1 | -
Nickle (Ni+2) ABC transporter (periplasm) | ATP [cytosol] + H2O [cytosol] + Nickel [cytosol] -> ADP [cytosol] + H+ [cytosol] + Phosphate [cytosol] + Nickel [periplasm] | several | 3.6.3.24 | NP_417926.1 | -
Nickel (+2) transport in via permease (no H+) | Nickel [periplasm] -> Nickel [cytosol] | several | - | NP_418260.1 | -
Nickle (Ni+2) transport out via proton antiport (periplasm) | Nickel [cytosol] + H+ [periplasm] -> H+ [cytosol] + Nickel [periplasm] | several | - | NP_415273.1 or NP_418350.1 | -
Nickel transport via ABC system (uptake, periplasm) | ATP [cytosol] + H2O [cytosol] + Nickel [periplasm] -> ADP [cytosol] + H+ [cytosol] + Nickel [cytosol] + Phosphate [cytosol] | several | 3.6.3.24 | NP_418663.1 or (NP_417933.1 and NP_417934.1 and NP_417935.1 and NP_417936.1 and NP_417937.1) | -
Nitrite transport in via proton symport, reversible (periplasm) | H+ [periplasm] + Nitrite [periplasm] <-> H+ [cytosol] + Nitrite [cytosol] | several | - | NP_415741.1 or YP_026212.2 | -
Nitrate transport in via nitrite antiport (periplasm) | Nitrite [cytosol] + Nitrate [periplasm] -> Nitrate [cytosol] + Nitrite [periplasm] | several | - | NP_415741.1 or NP_415986.1 | -
Zinc (Zn+2) ABC transporter, efflux (periplasm) | ATP [cytosol] + H2O [cytosol] + Zinc [cytosol] -> ADP [cytosol] + H+ [cytosol] + Phosphate [cytosol] + Zinc [periplasm] | several | 3.6.3.5 | NP_417926.1 | -
Zinc transport in via permease (no H+) | Zinc [periplasm] -> Zinc [cytosol] | several | - | NP_417512.1 | -
Zinc (Zn+2) transport out via proton antiport (periplasm) | Zinc [cytosol] + H+ [periplasm] -> H+ [cytosol] + Zinc [periplasm] | several | - | NP_415273.1 or NP_418350.1 | -
Zinc (Zn+2) transport via ABC system (periplasm) | ATP [cytosol] + H2O [cytosol] + Zinc [periplasm] -> ADP [cytosol] + H+ [cytosol] + Phosphate [cytosol] + Zinc [cytosol] | several | 3.6.3.5 | NP_416371.4 and NP_416372.1 and NP_416373.1 | -

Genes: NP_416990.1, NP_415582.1, NP_417960.1, NP_415734.1, NP_417663.1, NP_417926.1, NP_415273.1, NP_418350.1, NP_417512.1, NP_414697.1, NP_416109.2, NP_416890.1, NP_418260.1, NP_414665.1, NP_417489.1, NP_415824.1, NP_416271.4, NP_415117.2, YP_026189.1, NP_415455.1, NP_414997.1, NP_417868.1, NP_416893.1, NP_418707.1, NP_418708.1, NP_418709.1, NP_418710.4, NP_415120.1, NP_415121.1, NP_415122.1, NP_415124.1, NP_417507.2, NP_418184.1, NP_414693.1, NP_414694.1, NP_414695.1, NP_418787.1, NP_415224.1, NP_415225.1, NP_415226.1, YP_588443.1, NP_415766.1, YP_026244.1, NP_415807.1, NP_417748.1, NP_415881.1, YP_026273.1, NP_414589.1, NP_415011.1, NP_415363.1, NP_417809.1, NP_418757.1, NP_417965.1, NP_418663.1, NP_415284.1, NP_415285.1, NP_415286.1, NP_416917.1, NP_416919.1, NP_416920.1, YP_026168.2, NP_418352.1, NP_415704.1, NP_414560.1, NP_415709.2, NP_414985.1, NP_417933.1, NP_417934.1, NP_417935.1, NP_417936.1, NP_417937.1, NP_415741.1, YP_026212.2, NP_415986.1, NP_417461.1, NP_417950.1, NP_418181.1, NP_418182.1, NP_418183.1, NP_415724.2, NP_416371.4, NP_416372.1, NP_416373.1